One subsystem of iPfu, Genome-scale metabolic model of Pyrococcus furiosus Strain DSM 3638 (zhanglab/GEM-iPfu), a genome-scale metabolic model of an organism or community that the file does not name: 6 reactions and 2 genes.

reaction | equation | compartment | EC | gene rule | PMID
4-amino-2-methyl-5-phosphomethylpyrimidine synthetase | H2O + NAD + 5-amino-1-(5-phospho-D-ribosyl)imidazole <=> NADH + 2 Formate (For) + Proton (H+) + 4-Amino-2-methyl-5-phosphomethylpyrimidine | cytosol | - | PF1531 | -
2-methyl-4-amino-5-hydroxymethylpyrimidine-diphosphate:4-methyl-5-(2-phosphoethyl)-thiazole 2-methyl-4-aminopyridine-5-methenyltransferase | Proton (H+) + 4-Methyl-5-(2-phosphoethyl)-thiazole + 2-Methyl-4-amino-5-hydroxymethylpyrimidine diphosphate <=> Diphosphate + Thiamin monophosphate | cytosol | 2.5.1.3 | PF1333 | -
2-methyl-4-amino-5-hydroxymethylpyrimidine-diphosphate:2-(2-carboxy-4-methylthiazol-5-yl)ethyl phosphate 2-methyl-4-aminopyrimidine-5-methenyltransferase (ThiE) | Proton (H+) + 2-Methyl-4-amino-5-hydroxymethylpyrimidine diphosphate + 2-(2-Carboxy-4-methylthiazol-5-yl)ethyl phosphate <=> CO2 + Diphosphate + Thiamin monophosphate | cytosol | 2.5.1.3 | PF1333 | -
4-amino-5-hydroxymethyl-2-methylpyrimidine synthetase | NADH + Proton (H+) + 5-amino-1-(5-phospho-D-ribosyl)imidazole <=> NAD + Phosphate + Glycolaldehyde + 4-Amino-5-hydroxymethyl-2-methylpyrimidine | cytosol | - | PF1531 | -
ATP:4-amino-5-hydroxymethyl-2-methylpyrimidine 5-phosphotransferase | ATP + 4-Amino-5-hydroxymethyl-2-methylpyrimidine => ADP + 4-Amino-2-methyl-5-phosphomethylpyrimidine | cytosol | 2.7.1.49 | PF1333 | -
ATP:4-amino-2-methyl-5-phosphomethylpyrimidine phosphotransferase | ATP + 4-Amino-2-methyl-5-phosphomethylpyrimidine <=> ADP + 2-Methyl-4-amino-5-hydroxymethylpyrimidine diphosphate | cytosol | 2.7.4.7 | PF1333 | -

Subsystem: "Vitamin and cofactor biosynthesis, Thiamine metabolism"